Vitamin B6 metabolism in Mycobacterium abscessus 4S 0116 S
Subsystem of AGORA2 Mycobacterium abscessus 4S 0116 S, a genome-scale metabolic model of Mycobacterium abscessus 4S 0116 S, version 2.01. It holds 8 reactions and 13 genes.
Reactions are grouped by the subsystem they have in other AGORA2 strains.

reaction | equation | compartment | EC | gene rule | PMID
Erythrose 4-phosphate dehydrogenase | D-Erythrose 4-phosphate + H2O + NAD+ ⇌ 4-Phospho-D-erythronate + 2 H+ + NADH | cytoplasm | 1.2.1.72 | 1001724.3.1577.peg | -
Erythronate 4-phosphate (4per) dehydrogenase | 4-Phospho-D-erythronate + NAD+ ⇌ H+ + NADH + 2-Oxo-3-hydroxy-4-phosphobutanoate | cytoplasm | 1.1.1.290 | 1001724.3.2114_4.peg or 1001724.3.3258_4.peg or 1001724.3.3337_4.peg | -
O-Phospho-4-hydroxy-L-threonine:2-oxoglutarate aminotransferase | L-glutamate + 2-Oxo-3-hydroxy-4-phosphobutanoate ⇌ 2-Oxoglutarate + O-Phospho-4-hydroxy-L-threonine | cytoplasm | 2.6.1.52 | 1001724.3.4682.peg | -
4-Hydroxy-L-threonine synthase | H2O + O-Phospho-4-hydroxy-L-threonine → 4-Hydroxy-L-threonine + phosphate | cytoplasm | 4.2.3.1 | HJ99_RS21095 | -
Pyridoxine 5-Phosphate Oxidase | O2 + Pyridoxine 5-phosphate → Hydrogen peroxide + Pyridoxal 5-phosphate | cytoplasm | 1.4.3.5 | 1001724.3.2691.peg or 1001724.3.4687.peg | -
pyridoxine 5-phosphate oxidase (anaerboic | NAD+ + Pyridoxine 5-phosphate → H+ + NADH + Pyridoxal 5-phosphate | cytoplasm | 1.4.3.5 | - | -
Pyridoxine biosynthesis glutamine amidotransferase | Glyceraldehyde 3-phosphate + L-glutamine + D-ribulose 5-phosphate(2-) → L-glutamate + 3 H2O + H+ + phosphate + Pyridoxal 5-phosphate | cytoplasm | 2.4.2.- | HJ99_RS14825 or HJ99_RS14815 | -
Pyridoxamine 5-Phosphate Oxidase | H2O + O2 + Pyridoxamine 5-phosphate → Hydrogen peroxide + Ammonium + Pyridoxal 5-phosphate | cytoplasm | 1.4.3.5 | HJ99_RS09315 or HJ99_RS10000 or HJ99_RS00440 | -

Genes: HJ99_RS21095, 1001724.3.1577.peg, 1001724.3.4682.peg, 1001724.3.2691.peg, 1001724.3.4687.peg, 1001724.3.2114_4.peg, 1001724.3.3258_4.peg, 1001724.3.3337_4.peg, HJ99_RS14825, HJ99_RS14815, HJ99_RS09315, HJ99_RS10000, HJ99_RS00440